One subsystem of Path2Models BMID000000142453, a genome-scale metabolic model of Alteromonas macleodii (strain Black Sea 11): 2 reactions and 3 genes.
The model assigns no subsystems; reactions are grouped by the KEGG pathway of their KEGG reaction, so a group may be only a fragment of its pathway. Arrows are two-way because the pipeline did not curate directions.

1. L-tyrosine:2-oxoglutarate aminotransferase, EC 2.6.1.1, 2.6.1.5, 2.6.1.57, 2.6.1.9
   2-oxoglutarate + L-tyrosine zwitterion <=> 3-(4-hydroxyphenyl)pyruvate + L-glutamate  (intracellular)
   Genes: AMBLS11_10730 or AMBLS11_11845 or AMBLS11_15475

2. L-Tyrosine:oxygen oxidoreductase (deaminating), EC 1.4.3.2
   H(+) + H2O + dioxygen + L-tyrosine zwitterion <=> H(+) + NH4(+) + 3-(4-hydroxyphenyl)pyruvate + hydrogen peroxide  (intracellular)
   Genes: AMBLS11_10730 or AMBLS11_11845 or AMBLS11_15475

Genes: AMBLS11_10730, AMBLS11_11845, AMBLS11_15475

Subsystem: Isoquinoline alkaloid biosynthesis